A KEGG organism pathway
Organism: Listeria monocytogenes 6179 (serotype 1/2a) (Prokaryotes > Bacteria > Bacilli > Listeria)
Derived from the reference map by orthology, which does not show that the pathway is active here.

Interactions and regulation (reference wiring, genes placed by orthology)
  Vancomycin is linked to LM6179_01380 [vanSB] (relation type not given).
  LM6179_01380 [vanSB] activates LM6179_01379 [vanRB] by phosphorylation.
  LM6179_01379 [vanRB] induces expression of LM6179_02625 [vanY].

Genes
  LM6179_01380: HAMP domain-containing sensor histidine kinase [K18345; EC 2.7.13.3]
  LM6179_01379: response regulator transcription factor [K18344]
  LM6179_01167: D-alanine--D-alanine ligase [K01921; EC 6.3.2.4]
  alr (LM6179_01200): alanine racemase [K01775; EC 5.1.1.1]
  LM6179_01168: UDP-N-acetylmuramoyl-tripeptide--D-alanyl-D-alanine ligase [K01929; EC 6.3.2.10]
  mraY (LM6179_02809): phospho-N-acetylmuramoyl-pentapeptide-transferase [K01000; EC 2.7.8.13]
  murG (LM6179_02807): undecaprenyldiphospho-muramoylpentapeptide beta-N-acetylglucosaminyltransferase [K02563; EC 2.4.1.227]
  LM6179_02625: D-alanyl-D-alanine carboxypeptidase family protein [K07260; EC 3.4.17.14]

This pathway is Vancomycin resistance - Listeria monocytogenes 6179 (serotype 1/2a).
KEGG pathway lmoq01502
Class: Human Diseases > Drug resistance: antimicrobial
